Rectum.out.p_ctg.gfa.seq.fa.len.linear.fa.bin.313 (ParkinsonLab/ChickenGIT_modeling): L-aspartate degradation III (anaerobic)
Organism: an organism or community that the file does not name
3 reactions and 1 gene.

- ATP + NH3 + L-Glutamate -> ADP + Phosphate + H+ + L-Glutamine in the cytosol. L-Glutamate:ammonia ligase (ADP-forming) (EC 6.3.1.2), encoded by Rectum_out_p_ctg_gfa_seq_fa_len_linear_f_112282_111074.
- ATP + NH3 + Undecaprenyl-diphospho-N-acetylmuramoyl-(N-acetylglucosamine)-L-alanyl-D-glutamyl-L-lysyl-D-alanyl-D-alanine -> ADP + Phosphate + H+ + Undecaprenyl-diphospho-N-acetylmuramoyl-(N-acetylglucosamine)-L-alanyl-D-glutaminyl-L-lysyl-D-alanyl-D-alanine in the cytosol. glutamine synthetase, putative (EC 6.3.1.2), encoded by Rectum_out_p_ctg_gfa_seq_fa_len_linear_f_112282_111074.
- ATP + NH3 + Undecaprenyl-diphospho-N-acetylmuramoyl--N-acetylglucosamine-L-ala-D-glu-meso-2-6-diaminopimeloyl-D-ala-D-ala -> ADP + Phosphate + H+ + Undecaprenyl-diphospho-N-acetylmuramoyl-(N-acetylglucosamine)-L-alanyl-D-glutaminyl-meso-2,6-diaminopimeloyl-D-alanyl-D-alanine in the cytosol. glutamine synthetase, putative (EC 6.3.1.2), encoded by Rectum_out_p_ctg_gfa_seq_fa_len_linear_f_112282_111074.